Pentose phosphate pathway in Enterococcus faecium F9730129 1
Subsystem of AGORA2 Enterococcus faecium F9730129 1, a genome-scale metabolic model of Enterococcus faecium F9730129 1, version 2.01. It holds 24 reactions and 21 genes.

1. Deoxyribokinase (DRBK), EC 2.7.1.15
   ATP + 2-deoxy-D-ribose → 2-deoxy-D-ribose 5-phosphate(2-) + ADP + H+  (cytosol)
   Genes: SMS_RS05435
   Rhea 30874; KEGG R02750; MetaNetX MNXR97781

2. 2-Deoxy-D-ribose-5-phosphate acetaldehyde-lyase (DRPAr), EC 4.1.2.4
   2-deoxy-D-ribose 5-phosphate(2-) ⇌ Acetaldehyde + Glyceraldehyde 3-phosphate  (cytosol)
   Genes: SMS_RS03840
   MetaNetX MNXR50871

3. 2-dehydro-3-deoxy-D-gluconate-6-phosphate (EDA_R), EC 4.1.2.14
   2-Dehydro-3-deoxy-D-gluconate 6-phosphate ⇌ Glyceraldehyde 3-phosphate + Pyruvate  (cytosol)
   Genes: 1157479.3.242_1.peg or 1157479.3.637_1.peg
   MetaNetX MNXR55318

4. Transaldolase (TALA), EC 2.2.1.2
   Glyceraldehyde 3-phosphate + Sedoheptulose 7-phosphate ⇌ D-Erythrose 4-phosphate + D-Fructose 6-phosphate  (cytosol)
   Genes: 1157479.3.1816_41.peg
   KEGG R01827; MetaNetX MNXR104715

5. Sedoheptulose 1,7-bisphosphate D-glyceraldehyde-3-phosphate-lyase (FBA3), EC 4.1.2.13
   Sedoheptulose 1,7-bisphosphate ⇌ Dihydroxyacetone phosphate + D-Erythrose 4-phosphate  (cytosol)
   Genes: SMS_RS12845
   MetaNetX MNXR2186

6. Transketolase (TKT2), EC 2.2.1.1
   D-Erythrose 4-phosphate + D-xylulose 5-phosphate(2-) ⇌ D-Fructose 6-phosphate + Glyceraldehyde 3-phosphate  (cytosol)
   Genes: 1157479.3.1434_42.peg
   KEGG R01830; MetaNetX MNXR104869

7. Transketolase (TKT1), EC 2.2.1.1
   alpha-D-Ribose 5-phosphate + D-xylulose 5-phosphate(2-) ⇌ Glyceraldehyde 3-phosphate + Sedoheptulose 7-phosphate  (cytosol)
   Genes: 1157479.3.1434_42.peg
   MetaNetX MNXR104868

8. ATPSedoheptulose 7-phosphate 1-phosphotransferase (PFK_3), EC 2.7.1.11
   ATP + Sedoheptulose 7-phosphate → ADP + H+ + Sedoheptulose 1,7-bisphosphate  (cytosol)
   Genes: SMS_RS14180
   MetaNetX MNXR4174

9. 2-Deoxy-D-Ribose 1-Phosphate 1, 5-Phosphomutase Ec:5.4.2.7 (r0570)
   2-Deoxy-D-ribose 1-phosphate ⇌ 2-deoxy-D-ribose 5-phosphate(2-)  (cytosol)
   Genes: SMS_RS03870
   MetaNetX MNXR4396

10. beta-D-Glucose-6-phosphateNADP+ 1-oxoreductase (G6PBDH), EC 1.1.1.49
   beta-D-glucose 6-phosphate + NADP+ ⇌ 6-phospho-D-glucono-1,5-lactone + H+ + NADPH  (cytosol)
   Genes: 1157479.3.1095_46.peg
   MetaNetX MNXR2456

11. 6-Phosphogluconolactonase (PGL), EC 3.1.1.31
   6-phospho-D-glucono-1,5-lactone + H2O → 6-Phospho-D-gluconate + H+  (cytosol)
   Genes: 1157479.3.843_32.peg
   Rhea 12559; KEGG R02035; MetaNetX MNXR102539

12. Phosphogluconate Dehydrogenase (GND), EC 1.1.1.351, 1.1.1.44
   6-Phospho-D-gluconate + NADP+ → CO2 + NADPH + D-ribulose 5-phosphate(2-)  (cytosol)
   Genes: 1157479.3.1279_18.peg
   Rhea 10119; KEGG R01528; MetaNetX MNXR100389

13. Ribulose 5-Phosphate 3-Epimerase (RPE), EC 5.1.3.1
   D-ribulose 5-phosphate(2-) ⇌ D-xylulose 5-phosphate(2-)  (cytosol)
   Genes: SMS_RS10055
   KEGG R01529; MetaNetX MNXR104083

14. Ribose-5-Phosphate Isomerase (RPI), EC 5.3.1.6
   alpha-D-Ribose 5-phosphate ⇌ D-ribulose 5-phosphate(2-)  (cytosol)
   Genes: 1157479.3.71_39.peg
   MetaNetX MNXR104084

15. glucose 6-phosphate dehydrogenase (G6PDH2)
   D-Glucose 6-phosphate + NADP+ → 6-phospho-D-glucono-1,5-lactone + H+ + NADPH  (cytosol)
   Genes: 1157479.3.1095_46.peg

16. Gluconate dehydratase (GLCND), EC 4.2.1.39
   D-gluconate → 2-Dehydro-3-deoxy-D-gluconate + H2O  (cytosol)
   Genes: SMS_RS11065
   MetaNetX MNXR7637

17. gluconokinase (GNK), EC 2.7.1.12
   ATP + D-gluconate → 6-Phospho-D-gluconate + ADP + H+  (cytosol)
   Genes: SMS_RS09725
   Rhea 19436; KEGG R01737; MetaNetX MNXR100390

18. beta-D-Glucose:NAD+ 1-oxoreductase (GNOX), EC 1.1.1.47
   beta D-glucose + NAD+ ⇌ Gluconolactone + H+ + NADH  (cytosol)
   Genes: 1157479.3.1795_16.peg or 1157479.3.1969_16.peg
   MetaNetX MNXR14840

19. beta-D-Glucose:NADP+ 1-oxoreductase (GNOXy), EC 1.1.1.47
   beta D-glucose + NADP+ ⇌ Gluconolactone + H+ + NADPH  (cytosol)
   Genes: 1157479.3.1795_16.peg or 1157479.3.1969_16.peg
   MetaNetX MNXR6068

20. Phosphopentomutase (PPM), EC 5.4.2.-, 5.4.2.2, 5.4.2.7
   alpha-D-Ribose 1-phosphate ⇌ alpha-D-Ribose 5-phosphate  (cytosol)
   Genes: SMS_RS03870
   MetaNetX MNXR103115

21. Phosphoribosylpyrophosphate Synthetase (PRPPS), EC 2.7.6.1
   ATP + alpha-D-Ribose 5-phosphate ⇌ AMP + H+ + 5-Phospho-alpha-D-ribose 1-diphosphate  (cytosol)
   Genes: SMS_RS09965 or SMS_RS08810
   MetaNetX MNXR103215

22. Ribokinase (RBK), EC 2.7.1.15
   ATP + D-ribose → ADP + H+ + alpha-D-Ribose 5-phosphate  (cytosol)
   Genes: SMS_RS05435
   MetaNetX MNXR103431

23. D-Ribulokinase (RBK_D), EC 2.7.1.47
   ATP + D-ribulose → ADP + H+ + D-ribulose 5-phosphate(2-)  (cytosol)
   Genes: SMS_RS12045

24. L-ribulokinase (L-ribulose) (RBK_L1), EC 2.7.1.16
   ATP + L-Ribulose → ADP + H+ + L-Ribulose 5-phosphate  (cytosol)
   Genes: SMS_RS12045
   MetaNetX MNXR5448

Genes: SMS_RS05435, SMS_RS03840, 1157479.3.242_1.peg, 1157479.3.637_1.peg, SMS_RS12845, 1157479.3.1095_46.peg, SMS_RS11065, 1157479.3.1279_18.peg, SMS_RS09725, 1157479.3.1795_16.peg, 1157479.3.1969_16.peg, SMS_RS14180, 1157479.3.843_32.peg, SMS_RS03870, SMS_RS09965, SMS_RS08810, SMS_RS12045, SMS_RS10055, 1157479.3.71_39.peg, 1157479.3.1816_41.peg, 1157479.3.1434_42.peg